C_beijerinckii_13821 (DriesClose/Validation-PaRMMoSaHN): L-methionine salvage from L-homocysteine
Organism: an organism or community that the file does not name
5 reactions and 3 genes.

1. S-Adenosyl-L-methionine:L-homocysteine S-methyltransferase, EC 2.1.1.10
   S-Adenosyl-L-methionine + Homocysteine => H+ + L-Methionine + S-Adenosyl-homocysteine  (cytosol)
   Genes: EGBHEG_00385

2. 5-Methyltetrahydrofolate:L-homocysteine S-methyltransferase, EC 2.1.1.13
   Homocysteine + 5-Methyltetrahydrofolate => L-Methionine + Tetrahydrofolate  (cytosol)
   Genes: EGBHEG_16265

3. Trimethylaminoacetate:L-homosysteine S-methyltransferase, EC 2.1.1.5
   Homocysteine + BET => L-Methionine + Dimethylglycine  (cytosol)
   Genes: EGBHEG_20515

4. S-methylmethionine homocysteine transmethylase, EC 2.1.1.10
   Homocysteine + S-Methyl-L-methionine => H+ + 2 L-Methionine  (cytosol)
   Genes: EGBHEG_00385

5. 5-methyltetrahydropteroyltri-L-glutamate:L-selenohomocysteine Se-methyltransferase, EC 2.1.1.13
   5-Methyltetrahydropteroyltri-L-glutamate + Selenohomocysteine <=> Tetrahydropteroyltri-L-glutamate + Selenomethionine  (cytosol)
   Genes: EGBHEG_16265

Genes: EGBHEG_00385, EGBHEG_16265, EGBHEG_20515